Pentose and glucuronate interconversions - Bacillus thuringiensis Al Hakam
KEGG pathway btl00040
Organism: Bacillus thuringiensis Al Hakam (Prokaryotes > Bacteria > Bacilli > Bacillus)
Genes are placed on KEGG's reference pathway by orthology. The organism may not use every step.
Class: Metabolism > Carbohydrate metabolism

Reactions
  UDP-glucose <=> UDP-glucuronate. UDP-glucose + H2O + 2 NAD+ <=> UDP-glucuronate + 2 NADH + 2 H+ (R00286, EC 1.1.1.22). Catalysed by UDPglucose 6-dehydrogenase: ugd (BALH_4694), ugd (BALH_4773).
  D-Glucose 1-phosphate => UDP-glucose. UTP + D-Glucose 1-phosphate <=> Diphosphate + UDP-glucose (R00289, EC 2.7.7.9). Catalysed by UTP--glucose-1-phosphate uridylyltransferase: gtaB (BALH_4458), gtaB (BALH_4779).
  D-Ribulose 5-phosphate <=> D-Xylulose 5-phosphate (R01529, EC 5.1.3.1). Catalysed by ribulose-phosphate 3-epimerase: BALH_3491.
  D-Ribulose 1-phosphate <=> Glycerone phosphate + Glycolaldehyde (R12696, EC 4.1.2.17). Catalysed by L-fuculose-phosphate aldolase: fucA (BALH_0339).
